Path2Models BMID000000141648: Biosynthesis of type II polyketide products
Organism: Corynebacterium ulcerans (strain BR-AD22)
1 reaction and 1 gene.
The model assigns no subsystems; reactions are grouped by the KEGG pathway of their KEGG reaction, so a group may be only a fragment of its pathway. Arrows are two-way because the pipeline did not curate directions.

1. FMNH2:NAD+ oxidoreductase, EC 1.5.1.-, 1.5.1.29, 1.5.1.39, 1.5.1.41, 1.5.1.42
   2 H(+) + NADH(2-) + flavin mononucleotide ⇌ FMNH2 + NAD(+)  (intracellular)
   Genes: CULC22_01346
   KEGG R05705